One subsystem of iLB1027_lipid (pwendering/respiration_modelling), a genome-scale metabolic model of an organism or community that the file does not name: 23 reactions and 15 genes.

reaction | equation | compartment | EC | gene rule | PMID
threonine ammonia-lyase | L-Threonine -> NH4+ + 2-Oxobutanoate | mitochondrion | 4.3.1.19 | (311078) or (307855) | -
(S)-2-Aceto-2-hydroxybutanoate:NADP+ oxidoreductase (isomerizing) | (R)-3-Hydroxy-3-methyl-2-oxopentanoate <-> (S)-2-Aceto-2-hydroxybutanoate | chloroplast | 1.1.1.86 | (303217) or (304175) | -
(R)-2,3-Dihydroxy-3-methylpentanoate:NADP+ oxidoreductase (isomerizing) | H+ + NADPH + (R)-3-Hydroxy-3-methyl-2-oxopentanoate -> NADP+ + (R)-2,3-Dihydroxy-3-methylpentanoate | chloroplast | 1.1.1.86 | (303217) or (304175) | -
2,3-dihydroxyisovalerate dehydratase | (R)-2,3-Dihydroxy-3-methylpentanoate -> H2O + (S)-3-Methyl-2-oxopentanoic acid | chloroplast | 4.2.1.9 | 308092 | -
L-Isoleucine:2-oxoglutarate aminotransferase | L-Glutamate + (S)-3-Methyl-2-oxopentanoic acid <-> 2-Oxoglutarate + L-Isoleucine | chloroplast | 2.6.1.42 | 311621 | -
L-Valine:2-oxoglutarate aminotransferase | 2-Oxoglutarate + L-Valine <-> L-Glutamate + 3-Methyl-2-oxobutanoic acid | chloroplast | 2.6.1.42 | 311621 | -
2-isopropylmalate synthase, chloroplast | H2O + Acetyl-CoA + 3-Methyl-2-oxobutanoic acid -> H+ + CoA + 3-Carboxy-3-hydroxy-4-methylpentanoate | chloroplast | 2.3.3.13 | 305715 | -
2-Isopropylmalate hydro-lyase | 3-Carboxy-3-hydroxy-4-methylpentanoate -> H2O + 2-Isopropylmaleate | chloroplast | 4.2.1.33 | 307020 | -
2-Isopropylmalate hydro-lyase | H2O + 2-Isopropylmaleate -> 3-Carboxy-2-hydroxy-4-methylpentanoate | chloroplast | 4.2.1.33 | 307020 | -
3-isopropylmalate dehydrogenase | NAD+ + 3-Carboxy-2-hydroxy-4-methylpentanoate -> H+ + NADH + 3-Carboxy-4-methyl-2-oxopentanoate | chloroplast | 1.1.1.85 | 300123 | -
L-Leucine:2-oxoglutarate aminotransferase | 2-Oxoglutarate + L-Leucine <-> L-Glutamate + 4-Methyl-2-oxopentanoate | chloroplast | 2.6.1.42 | 311621 | -
2-acetolactate pyruvate-lyase (carboxylating) | H+ + 2 Pyruvate -> CO2 + (S)-2-Acetolactate | chloroplast | 2.2.1.6 | 306379 | -
2,3-Dihydroxy-3-methylbutanoate:NADP+ oxidoreductase (isomerizing) | H+ + NADPH + (S)-2-Acetolactate -> NADP+ + (R)-2,3-Dihydroxy-3-methylbutanoate | chloroplast | 1.1.1.86 | (303217) or (304175) | -
2,3-dihydroxyisovalerate dehydratase | (R)-2,3-Dihydroxy-3-methylbutanoate -> H2O + 3-Methyl-2-oxobutanoic acid | chloroplast | 4.2.1.9 | 308092 | -
pyruvate:2-oxobutanoate acetaldehydetransferase (decarboxylating) | H+ + Pyruvate + 2-Oxobutanoate -> CO2 + (S)-2-Aceto-2-hydroxybutanoate | chloroplast | 2.2.1.6 | 306379 | -
Isopropyl-3-oxosuccinate degredation (spontaneous) | H+ + 3-Carboxy-4-methyl-2-oxopentanoate -> CO2 + 4-Methyl-2-oxopentanoate | mitochondrion | - | - | -
L-Leucine:2-oxoglutarate aminotransferase | L-Glutamate + 4-Methyl-2-oxopentanoate <-> 2-Oxoglutarate + L-Leucine | mitochondrion | 2.6.1.42 | 309461 | -
L-Isoleucine:2-oxoglutarate aminotransferase | L-Glutamate + (S)-3-Methyl-2-oxopentanoic acid <-> 2-Oxoglutarate + L-Isoleucine | mitochondrion | 2.6.1.42 | 309461 | -
L-Valine:2-oxoglutarate aminotransferase | 2-Oxoglutarate + L-Valine <-> L-Glutamate + 3-Methyl-2-oxobutanoic acid | mitochondrion | 2.6.1.42 | 309461 | -
2-acetolactate pyruvate-lyase (carboxylating) | H+ + 2 Pyruvate -> CO2 + (S)-2-Acetolactate | mitochondrion | 2.2.1.6 | 301747 | -
L-Isoleucine:2-oxoglutarate aminotransferase | L-Glutamate + (S)-3-Methyl-2-oxopentanoic acid <-> 2-Oxoglutarate + L-Isoleucine | cytoplasm | 2.6.1.42 | (308486) or (300071) or (305378) | -
L-Leucine:2-oxoglutarate aminotransferase | 2-Oxoglutarate + L-Leucine <-> L-Glutamate + 4-Methyl-2-oxopentanoate | cytoplasm | 2.6.1.42 | (308486) or (300071) or (305378) | -
L-Valine:2-oxoglutarate aminotransferase | 2-Oxoglutarate + L-Valine <-> L-Glutamate + 3-Methyl-2-oxobutanoic acid | cytoplasm | 2.6.1.42 | (308486) or (300071) or (305378) | -

Genes: 311078, 307855, 303217, 304175, 305715, 300123, 311621, 308092, 307020, 306379, 308486, 300071, 305378, 309461, 301747

Subsystem: Amino acid metabolism: Valine, Leucine and Isoleucine biosynthesis